One subsystem of AGORA2 Campylobacter jejuni subsp jejuni NCTC 11168 BN148, a genome-scale metabolic model of Campylobacter jejuni subsp jejuni NCTC 11168 BN148, version 2.01: 3 reactions and 6 genes.

1. Acetyl Coenzyme A Acp Transacylase, EC 2.3.1.38
   acyl carrier protein + Acetyl-CoA <-> Acetyl-ACP + CoA  (cytosol)
   Genes: (BN148_RS01580 or BN148_RS06495) and BN148_RS02175
   MetaNetX MNXR35617

2. (3S)-3-Hydroxyacyl-CoA:NAD+ oxidoreductase
   (S)-3-Hydroxyacyl-CoA + NAD+ <-> 3-Oxoacyl-CoA + H+ + NADH  (cytosol)
   Genes: WP_002858316.1

3. Palmitoyl-CoA:retinol O-acyltransferase
   O2 + Palmitoyl-CoA (n-C16:0CoA) + All-trans-Retinol -> Retinyl Palmitate + CoA + H2O  (cytosol)
   Genes: WP_019108691.1 or BN148_RS03415

Genes: BN148_RS01580, BN148_RS06495, BN148_RS02175, WP_002858316.1, WP_019108691.1, BN148_RS03415

Subsystem: Fatty acid oxidation